One subsystem of iYL1228 strain model KP12779, a genome-scale metabolic model of Klebsiella pneumoniae strain KP12779: 240 reactions and 5 genes (part 2 of 2).

reaction | equation | compartment | EC | gene rule | PMID
Glycerol-3-phosphate transport via diffusion (extracellular to periplasm) | Glycerol 3-phosphate [extracellular space] <-> Glycerol 3-phosphate [periplasm] | several | - | ompC [KPN_02636] or KPN_02430 or ompF [KPN_00956] or ompN [KPN_01445] | -
D-glycerate transport via diffusion (extracellular to periplasm) | (R)-Glycerate [extracellular space] <-> (R)-Glycerate [periplasm] | several | - | ompC [KPN_02636] or KPN_02430 or ompF [KPN_00956] or ompN [KPN_01445] | -
Glycolate transport via diffusion (extracellular to periplasm) | Glycolate C2H3O3 [extracellular space] <-> Glycolate C2H3O3 [periplasm] | several | - | ompC [KPN_02636] or KPN_02430 or ompF [KPN_00956] or ompN [KPN_01445] | -
Glycerol transport via diffusion (extracellular to periplasm) | Glycerol [extracellular space] <-> Glycerol [periplasm] | several | - | ompC [KPN_02636] or KPN_02430 or ompF [KPN_00956] or ompN [KPN_01445] | -
Glycine transport via diffusion (extracellular to periplasm) | Glycine [extracellular space] <-> Glycine [periplasm] | several | - | ompC [KPN_02636] or KPN_02430 or ompF [KPN_00956] or ompN [KPN_01445] | -
GMP transport via diffusion (extracellular to periplasm) | GMP C10H12N5O8P [extracellular space] <-> GMP C10H12N5O8P [periplasm] | several | - | ompC [KPN_02636] or KPN_02430 or ompF [KPN_00956] or ompN [KPN_01445] | -
Guanosine transport via diffusion (extracellular to periplasm) | Guanosine [extracellular space] <-> Guanosine [periplasm] | several | - | ompC [KPN_02636] or KPN_02430 or ompF [KPN_00956] or ompN [KPN_01445] | -
Glutathione (ox) transport via diffusion (extracellular to periplasm) | Oxidized glutathione [extracellular space] <-> Oxidized glutathione [periplasm] | several | - | ompC [KPN_02636] or KPN_02430 or ompF [KPN_00956] or ompN [KPN_01445] | -
Glutathione transport via diffusion (extracellular to periplasm) | Reduced glutathione [extracellular space] <-> Reduced glutathione [periplasm] | several | - | ompC [KPN_02636] or KPN_02430 or ompF [KPN_00956] or ompN [KPN_01445] | -
GTP transport via diffusion (extracellular to periplasm) | GTP C10H12N5O14P3 [extracellular space] <-> GTP C10H12N5O14P3 [periplasm] | several | - | ompC [KPN_02636] or KPN_02430 or ompF [KPN_00956] or ompN [KPN_01445] | -
Hydrogen peroxide transport via diffusion (external) | Hydrogen peroxide [extracellular space] <-> Hydrogen peroxide [periplasm] | several | - | ompC [KPN_02636] or KPN_02430 or ompF [KPN_00956] or ompN [KPN_01445] | -
H2s transport via diffusion (extracellular to periplasm) | Hydrogen sulfide [extracellular space] <-> Hydrogen sulfide [periplasm] | several | - | ompC [KPN_02636] or KPN_02430 or ompF [KPN_00956] or ompN [KPN_01445] | -
Hydrogen transport via diffusion (extracellular to periplasm) | Hydrogen [extracellular space] <-> Hydrogen [periplasm] | several | - | ompC [KPN_02636] or KPN_02430 or ompF [KPN_00956] or ompN [KPN_01445] | -
3-hydroxycinnamic acid transport via diffusion (extracellular to periplasm) | 3-hydroxycinnamic acid [extracellular space] <-> 3-hydroxycinnamic acid [periplasm] | several | - | ompC [KPN_02636] or KPN_02430 or ompF [KPN_00956] or ompN [KPN_01445] | -
Mercury (Hg+2) transport via diffusion (extracellular to periplasm) | Mercury charged 2 Hg [extracellular space] <-> Mercury charged 2 Hg [periplasm] | several | - | ompC [KPN_02636] or KPN_02430 or ompF [KPN_00956] or ompN [KPN_01445] | -
L-histidine transport via diffusion (extracellular to periplasm) | L-Histidine [extracellular space] <-> L-Histidine [periplasm] | several | - | ompC [KPN_02636] or KPN_02430 or ompF [KPN_00956] or ompN [KPN_01445] | -
L-homoserine transport via diffusion (extracellular to periplasm) | L-Homoserine [extracellular space] <-> L-Homoserine [periplasm] | several | - | ompC [KPN_02636] or KPN_02430 or ompF [KPN_00956] or ompN [KPN_01445] | -
3-(3-hydroxyphenyl)propionate transport via diffusion (extracellular to periplasm) | 3-(3-hydroxy-phenyl)propionate [extracellular space] <-> 3-(3-hydroxy-phenyl)propionate [periplasm] | several | - | ompC [KPN_02636] or KPN_02430 or ompF [KPN_00956] or ompN [KPN_01445] | -
Hexanoate transport via diffusion (extracellular to periplasm) | Hexanoate (n-C6:0) [periplasm] -> Hexanoate (n-C6:0) [extracellular space] | several | - | ompC [KPN_02636] or KPN_02430 or ompF [KPN_00956] or ompN [KPN_01445] | -
Hypoxanthine transport via diffusion (extracellular to periplasm) | Hypoxanthine [extracellular space] <-> Hypoxanthine [periplasm] | several | - | ompC [KPN_02636] or KPN_02430 or ompF [KPN_00956] or ompN [KPN_01445] | -
Proton transport via diffusion (extracellular to periplasm) | H+ [extracellular space] <-> H+ [periplasm] | several | - | ompC [KPN_02636] or KPN_02430 or ompF [KPN_00956] or ompN [KPN_01445] | -
L-idonate transport via diffusion (extracellular to periplasm) | L-Idonate [extracellular space] <-> L-Idonate [periplasm] | several | - | ompC [KPN_02636] or KPN_02430 or ompF [KPN_00956] or ompN [KPN_01445] | -
L-isoleucine transport via diffusion (extracellular to periplasm) | L-Isoleucine [extracellular space] <-> L-Isoleucine [periplasm] | several | - | ompC [KPN_02636] or KPN_02430 or ompF [KPN_00956] or ompN [KPN_01445] | -
IMP transport via diffusion (extracellular to periplasm) | IMP C10H11N4O8P [extracellular space] <-> IMP C10H11N4O8P [periplasm] | several | - | ompC [KPN_02636] or KPN_02430 or ompF [KPN_00956] or ompN [KPN_01445] | -
Indole transport via diffusion (extracellular to periplasm) | Indole [extracellular space] <-> Indole [periplasm] | several | - | ompC [KPN_02636] or KPN_02430 or ompF [KPN_00956] or ompN [KPN_01445] | -
Inositol transport via diffusion (extracellular to periplasm) | Myo-Inositol [extracellular space] <-> Myo-Inositol [periplasm] | several | - | ompC [KPN_02636] or KPN_02430 or ompF [KPN_00956] or ompN [KPN_01445] | -
Isethionate transport via diffusion (extracellular to periplasm) | Isethionic acid [extracellular space] <-> Isethionic acid [periplasm] | several | - | ompC [KPN_02636] or KPN_02430 or ompF [KPN_00956] or ompN [KPN_01445] | -
Potassium transport via diffusion (extracellular to periplasm) | Potassium [extracellular space] <-> Potassium [periplasm] | several | - | ompC [KPN_02636] or KPN_02430 or ompF [KPN_00956] or ompN [KPN_01445] | -
L-lactate transport via diffusion (extracellular to periplasm) | L-Lactate [extracellular space] <-> L-Lactate [periplasm] | several | - | ompC [KPN_02636] or KPN_02430 or ompF [KPN_00956] or ompN [KPN_01445] | -
Lactose transport via diffusion (extracellular to periplasm) | Lactose C12H22O11 [extracellular space] <-> Lactose C12H22O11 [periplasm] | several | - | ompC [KPN_02636] or KPN_02430 or ompF [KPN_00956] or ompN [KPN_01445] | -
L-leucine transport via diffusion (extracellular to periplasm) | L-Leucine [extracellular space] <-> L-Leucine [periplasm] | several | - | ompC [KPN_02636] or KPN_02430 or ompF [KPN_00956] or ompN [KPN_01445] | -
L-lysine transport via diffusion (extracellular to periplasm) | L-Lysine [extracellular space] <-> L-Lysine [periplasm] | several | - | ompC [KPN_02636] or KPN_02430 or ompF [KPN_00956] or ompN [KPN_01445] | -
L-Lyxose transport via diffusion (extracellular to periplasm) | L-Lyxose [extracellular space] <-> L-Lyxose [periplasm] | several | - | ompC [KPN_02636] or KPN_02430 or ompF [KPN_00956] or ompN [KPN_01445] | -
D-Malate transport via diffusion (extracellular to periplasm) | D-Malate [periplasm] -> D-Malate [extracellular space] | several | - | ompC [KPN_02636] or KPN_02430 or ompF [KPN_00956] or ompN [KPN_01445] | -
Malate transport via diffusion (extracellular to periplasm) | L-Malate [extracellular space] <-> L-Malate [periplasm] | several | - | ompC [KPN_02636] or KPN_02430 or ompF [KPN_00956] or ompN [KPN_01445] | -
Mannose 6-phosphate transport via diffusion (extracellular to periplasm) | D-Mannose 6-phosphate [extracellular space] <-> D-Mannose 6-phosphate [periplasm] | several | - | ompC [KPN_02636] or KPN_02430 or ompF [KPN_00956] or ompN [KPN_01445] | -
2-O-alpha-mannosyl-D-glycerate transport via diffusion (extracellular to periplasm) | 2(alpha-D-Mannosyl)-D-glycerate [extracellular space] <-> 2(alpha-D-Mannosyl)-D-glycerate [periplasm] | several | - | ompC [KPN_02636] or KPN_02430 or ompF [KPN_00956] or ompN [KPN_01445] | -
D-mannose transport via diffusion (extracellular to periplasm) | D-Mannose [extracellular space] <-> D-Mannose [periplasm] | several | - | ompC [KPN_02636] or KPN_02430 or ompF [KPN_00956] or ompN [KPN_01445] | -
Melibiose transport via diffusion (extracellular to periplasm) | Melibiose C12H22O11 [extracellular space] <-> Melibiose C12H22O11 [periplasm] | several | - | ompC [KPN_02636] or KPN_02430 or ompF [KPN_00956] or ompN [KPN_01445] | -
D-methionine transport via diffusion (extracellular to periplasm) | D-Methionine [extracellular space] <-> D-Methionine [periplasm] | several | - | ompC [KPN_02636] or KPN_02430 or ompF [KPN_00956] or ompN [KPN_01445] | -
L-methionine S-oxide diffusion (extracellular) | L-Methionine Sulfoxide [extracellular space] <-> L-Methionine Sulfoxide [periplasm] | several | - | ompC [KPN_02636] or KPN_02430 or ompF [KPN_00956] or ompN [KPN_01445] | -
L-methionine R-oxide diffusion (extracellular) | L-methionine-R-sulfoxide [extracellular space] <-> L-methionine-R-sulfoxide [periplasm] | several | - | ompC [KPN_02636] or KPN_02430 or ompF [KPN_00956] or ompN [KPN_01445] | -
L-methionine transport via diffusion (extracellular to periplasm) | L-Methionine [extracellular space] <-> L-Methionine [periplasm] | several | - | ompC [KPN_02636] or KPN_02430 or ompF [KPN_00956] or ompN [KPN_01445] | -
Magnesium (Mg+2) transport via diffusion (extracellular to periplasm) | Magnesium [extracellular space] <-> Magnesium [periplasm] | several | - | ompC [KPN_02636] or KPN_02430 or ompF [KPN_00956] or ompN [KPN_01445] | -
S-methyl-L-methionine transport via diffusion (extracellular to periplasm) | S-Methyl-L-methionine [extracellular space] <-> S-Methyl-L-methionine [periplasm] | several | - | ompC [KPN_02636] or KPN_02430 or ompF [KPN_00956] or ompN [KPN_01445] | -
Mannitol transport via diffusion (extracellular to periplasm) | D-Mannitol [extracellular space] <-> D-Mannitol [periplasm] | several | - | ompC [KPN_02636] or KPN_02430 or ompF [KPN_00956] or ompN [KPN_01445] | -
Manganese (Mn+2) transport via diffusion (extracellular to periplasm) | Manganese [extracellular space] <-> Manganese [periplasm] | several | - | ompC [KPN_02636] or KPN_02430 or ompF [KPN_00956] or ompN [KPN_01445] | -
Molybdate transport via diffusion (extracellular to periplasm) | Molybdate [extracellular space] <-> Molybdate [periplasm] | several | - | ompC [KPN_02636] or KPN_02430 or ompF [KPN_00956] or ompN [KPN_01445] | -
Methanesulfonate transport via diffusion (extracellular to periplasm) | Methanesulfonate [extracellular space] <-> Methanesulfonate [periplasm] | several | - | ompC [KPN_02636] or KPN_02430 or ompF [KPN_00956] or ompN [KPN_01445] | -
Nitrious oxide transport via diffusion (extracellular to periplasm) | Nitrous oxide [extracellular space] <-> Nitrous oxide [periplasm] | several | - | ompC [KPN_02636] or KPN_02430 or ompF [KPN_00956] or ompN [KPN_01445] | -
Nicotinic acid transport via diffusion (extracellular to periplasm) | Nicotinate [extracellular space] <-> Nicotinate [periplasm] | several | - | ompC [KPN_02636] or KPN_02430 or ompF [KPN_00956] or ompN [KPN_01445] | -
Sodium transport via diffusion (extracellular to periplasm) | Sodium [extracellular space] <-> Sodium [periplasm] | several | - | ompC [KPN_02636] or KPN_02430 or ompF [KPN_00956] or ompN [KPN_01445] | -
Ammonia transport via diffusion (extracellular to periplasm) | Ammonium [extracellular space] <-> Ammonium [periplasm] | several | - | ompC [KPN_02636] or KPN_02430 or ompF [KPN_00956] or ompN [KPN_01445] or KPN_SPONT | -
Nickel transport via diffusion (extracellular to periplasm) | Nickel [extracellular space] <-> Nickel [periplasm] | several | - | ompC [KPN_02636] or KPN_02430 or ompF [KPN_00956] or ompN [KPN_01445] | -
NMN transport via diffusion (extracellular to periplasm) | NMN C11H14N2O8P [extracellular space] <-> NMN C11H14N2O8P [periplasm] | several | - | ompC [KPN_02636] or KPN_02430 or ompF [KPN_00956] or ompN [KPN_01445] | -
Nitrite transport via diffusion (extracellular to periplasm) | Nitrite [periplasm] -> Nitrite [extracellular space] | several | - | ompC [KPN_02636] or KPN_02430 or ompF [KPN_00956] or ompN [KPN_01445] | -
Nitrate transport via diffusion (extracellular to periplasm) | Nitrate [periplasm] -> Nitrate [extracellular space] | several | - | ompC [KPN_02636] or KPN_02430 or ompF [KPN_00956] or ompN [KPN_01445] | -
Nitric oxide transport via diffusion (extracellular to periplasm) | Nitric oxide [extracellular space] <-> Nitric oxide [periplasm] | several | - | ompC [KPN_02636] or KPN_02430 or ompF [KPN_00956] or ompN [KPN_01445] | -
Superoxide anion transport via diffusion (extracellular to periplasm) | Superoxide anion [extracellular space] <-> Superoxide anion [periplasm] | several | - | ompC [KPN_02636] or KPN_02430 or ompF [KPN_00956] or ompN [KPN_01445] | -
Oxygen transport via diffusion (extracellular to periplasm) | O2 [extracellular space] <-> O2 [periplasm] | several | - | ompC [KPN_02636] or KPN_02430 or ompF [KPN_00956] or ompN [KPN_01445] | -
Octanoate transport via diffusion (extracellular to periplasm) | Octanoate (n-C8:0) [extracellular space] <-> Octanoate (n-C8:0) [periplasm] | several | - | ompC [KPN_02636] or KPN_02430 or ompF [KPN_00956] or ompN [KPN_01445] | -
Ornithine transport via diffusion (extracellular to periplasm) | Ornithine [extracellular space] <-> Ornithine [periplasm] | several | - | ompC [KPN_02636] or KPN_02430 or ompF [KPN_00956] or ompN [KPN_01445] | -
Orotate transport via diffusion (extracellular to periplasm) | Orotate C5H3N2O4 [extracellular space] <-> Orotate C5H3N2O4 [periplasm] | several | - | ompC [KPN_02636] or KPN_02430 or ompF [KPN_00956] or ompN [KPN_01445] | -
Phenethylacetaldehyde transport via diffusion (extracellular to periplasm) | Phenylacetaldehyde [extracellular space] <-> Phenylacetaldehyde [periplasm] | several | - | ompC [KPN_02636] or KPN_02430 or ompF [KPN_00956] or ompN [KPN_01445] | -
Phenethylamine transport via diffusion (extracellular to periplasm) | Phenethylamine [periplasm] -> Phenethylamine [extracellular space] | several | - | ompC [KPN_02636] or KPN_02430 or ompF [KPN_00956] or ompN [KPN_01445] | -
L-phenylalanine transport via diffusion (extracellular to periplasm) | L-Phenylalanine [extracellular space] <-> L-Phenylalanine [periplasm] | several | - | ompC [KPN_02636] or KPN_02430 or ompF [KPN_00956] or ompN [KPN_01445] | -
Phosphate transport via diffusion (extracellular to periplasm) | Phosphate [extracellular space] <-> Phosphate [periplasm] | several | - | ompC [KPN_02636] or KPN_02430 or ompF [KPN_00956] or ompN [KPN_01445] | -
Pantothenate transport via diffusion (extracellular to periplasm) | (R)-Pantothenate [extracellular space] <-> (R)-Pantothenate [periplasm] | several | - | ompC [KPN_02636] or KPN_02430 or ompF [KPN_00956] or ompN [KPN_01445] | -
Propanal transport via diffusion (extracellular to periplasm) | Propanal [extracellular space] <-> Propanal [periplasm] | several | - | ompC [KPN_02636] or KPN_02430 or ompF [KPN_00956] or ompN [KPN_01445] | -
Propionate transport via diffusion | Propionate (n-C3:0) [extracellular space] <-> Propionate (n-C3:0) [periplasm] | several | - | ompC [KPN_02636] or KPN_02430 or ompF [KPN_00956] or ompN [KPN_01445] | -
3-phenylpropionate transport via diffusion (extracellular to periplasm) | Phenylpropanoate [extracellular space] <-> Phenylpropanoate [periplasm] | several | - | ompC [KPN_02636] or KPN_02430 or ompF [KPN_00956] or ompN [KPN_01445] | -
Phosphonate transport via diffusion (extracellular to periplasm) | Phosphonate [extracellular space] <-> Phosphonate [periplasm] | several | - | ompC [KPN_02636] or KPN_02430 or ompF [KPN_00956] or ompN [KPN_01445] | -
L-Prolinylglycine transport via diffusion (extracellular to periplasm) | L-Prolinylglycine [extracellular space] <-> L-Prolinylglycine [periplasm] | several | - | ompC [KPN_02636] or KPN_02430 or ompF [KPN_00956] or ompN [KPN_01445] | -
L-proline transport via diffusion (extracellular to periplasm) | L-Proline [extracellular space] <-> L-Proline [periplasm] | several | - | ompC [KPN_02636] or KPN_02430 or ompF [KPN_00956] or ompN [KPN_01445] | -
Psicoselysine transporter via diffusion (extracellular) | Psicoselysine [extracellular space] <-> Psicoselysine [periplasm] | several | - | ompC [KPN_02636] or KPN_02430 or ompF [KPN_00956] or ompN [KPN_01445] | -
Phospho-L-serine transport via diffusion (extracellular to periplasm) | O-Phospho-L-serine [extracellular space] <-> O-Phospho-L-serine [periplasm] | several | - | ompC [KPN_02636] or KPN_02430 or ompF [KPN_00956] or ompN [KPN_01445] | -
Putrescine transport via diffusion (extracellular to periplasm) | Putrescine [extracellular space] <-> Putrescine [periplasm] | several | - | ompC [KPN_02636] or KPN_02430 or ompF [KPN_00956] or ompN [KPN_01445] | -
Pyruvate transport via diffusion (extracellular to periplasm) | Pyruvate [extracellular space] <-> Pyruvate [periplasm] | several | - | ompC [KPN_02636] or KPN_02430 or ompF [KPN_00956] or ompN [KPN_01445] | -
Ribose 5-phosphate transport via diffusion (extracellular to periplasm) | Alpha-D-Ribose 5-phosphate [extracellular space] <-> Alpha-D-Ribose 5-phosphate [periplasm] | several | - | ompC [KPN_02636] or KPN_02430 or ompF [KPN_00956] or ompN [KPN_01445] | -
Ribose transport via diffusion (extracellular to periplasm) | D-Ribose [extracellular space] <-> D-Ribose [periplasm] | several | - | ompC [KPN_02636] or KPN_02430 or ompF [KPN_00956] or ompN [KPN_01445] | -
L-rhamnose transport via diffusion (extracellular to periplasm) | L-Rhamnose [extracellular space] <-> L-Rhamnose [periplasm] | several | - | ompC [KPN_02636] or KPN_02430 or ompF [KPN_00956] or ompN [KPN_01445] | -
D-sorbitol transport via diffusion (extracellular to periplasm) | D-Sorbitol [extracellular space] <-> D-Sorbitol [periplasm] | several | - | ompC [KPN_02636] or KPN_02430 or ompF [KPN_00956] or ompN [KPN_01445] | -
L-serine transport via diffusion (extracellular to periplasm) | L-Serine [extracellular space] <-> L-Serine [periplasm] | several | - | ompC [KPN_02636] or KPN_02430 or ompF [KPN_00956] or ompN [KPN_01445] | -
Shikimate transport via diffusion (extracellular to periplasm) | Shikimate [extracellular space] <-> Shikimate [periplasm] | several | - | ompC [KPN_02636] or KPN_02430 or ompF [KPN_00956] or ompN [KPN_01445] | -
SO2 transport via diffusion (extracellular to periplasm) | Sulfur dioxide [extracellular space] <-> Sulfur dioxide [periplasm] | several | - | ompC [KPN_02636] or KPN_02430 or ompF [KPN_00956] or ompN [KPN_01445] | -
Sulfite transport via diffusion (extracellular to periplasm) | Sulfite [extracellular space] <-> Sulfite [periplasm] | several | - | ompC [KPN_02636] or KPN_02430 or ompF [KPN_00956] or ompN [KPN_01445] | -
Sulfate transport via diffusion (extracellular to periplasm) | Sulfate [extracellular space] <-> Sulfate [periplasm] | several | - | ompC [KPN_02636] or KPN_02430 or ompF [KPN_00956] or ompN [KPN_01445] | -
Spermidine transport via diffusion (extracellular to periplasm) | Spermidine [extracellular space] <-> Spermidine [periplasm] | several | - | ompC [KPN_02636] or KPN_02430 or ompF [KPN_00956] or ompN [KPN_01445] | -
Succinate transport via diffusion (extracellular to periplasm) | Succinate [periplasm] -> Succinate [extracellular space] | several | - | ompC [KPN_02636] or KPN_02430 or ompF [KPN_00956] or ompN [KPN_01445] | -
Sulfoaceate transport via diffusion (extracellular to periplasm) | Sulfoacetate [extracellular space] <-> Sulfoacetate [periplasm] | several | - | ompC [KPN_02636] or KPN_02430 or ompF [KPN_00956] or ompN [KPN_01445] | -
Tartrate transport via diffusion (extracellular to periplasm) | L-tartrate [periplasm] -> L-tartrate [extracellular space] | several | - | ompC [KPN_02636] or KPN_02430 or ompF [KPN_00956] or ompN [KPN_01445] | -
Taurine transport via diffusion (extracellular to periplasm) | Taurine C2H7NO3S [extracellular space] <-> Taurine C2H7NO3S [periplasm] | several | - | ompC [KPN_02636] or KPN_02430 or ompF [KPN_00956] or ompN [KPN_01445] | -
Thiocyanate transport via diffusion (extracellular to periplasm) | Thiocyanate [extracellular space] <-> Thiocyanate [periplasm] | several | - | ompC [KPN_02636] or KPN_02430 or ompF [KPN_00956] or ompN [KPN_01445] | -
Thymidine transport via diffusion (extracellular to periplasm) | Thymidine C10H14N2O5 [extracellular space] <-> Thymidine C10H14N2O5 [periplasm] | several | - | ompC [KPN_02636] or KPN_02430 or ompF [KPN_00956] or ompN [KPN_01445] | -
Thiamine transport via diffusion (extracellular to periplasm) | Thiamin [extracellular space] <-> Thiamin [periplasm] | several | - | ompC [KPN_02636] or KPN_02430 or ompF [KPN_00956] or ompN [KPN_01445] | -
Phospho-L-threonine transport via diffusion (extracellular to periplasm) | L-Threonine O-3-phosphate [extracellular space] <-> L-Threonine O-3-phosphate [periplasm] | several | - | ompC [KPN_02636] or KPN_02430 or ompF [KPN_00956] or ompN [KPN_01445] | -
L-threonine transport via diffusion (extracellular to periplasm) | L-Threonine [periplasm] -> L-Threonine [extracellular space] | several | - | ompC [KPN_02636] or KPN_02430 or ompF [KPN_00956] or ompN [KPN_01445] | -
Thymine transport via diffusion (extracellular to periplasm) | Thymine C5H6N2O2 [extracellular space] <-> Thymine C5H6N2O2 [periplasm] | several | - | ompC [KPN_02636] or KPN_02430 or ompF [KPN_00956] or ompN [KPN_01445] | -
Trimethylamine N-oxide transport via diffusion (extracellular to periplasm) | Trimethylamine N-oxide [extracellular space] <-> Trimethylamine N-oxide [periplasm] | several | - | ompC [KPN_02636] or KPN_02430 or ompF [KPN_00956] or ompN [KPN_01445] | -
Trimethylamine transport via diffusion (extracellular to periplasm) | Trimethylamine [extracellular space] <-> Trimethylamine [periplasm] | several | - | ompC [KPN_02636] or KPN_02430 or ompF [KPN_00956] or ompN [KPN_01445] | -
Trehalose transport via diffusion (extracellular to periplasm) | Trehalose [extracellular space] <-> Trehalose [periplasm] | several | - | ompC [KPN_02636] or KPN_02430 or ompF [KPN_00956] or ompN [KPN_01445] | -
L-tryptophan transport via diffusion (extracellular to periplasm) | L-Tryptophan [extracellular space] <-> L-Tryptophan [periplasm] | several | - | ompC [KPN_02636] or KPN_02430 or ompF [KPN_00956] or ompN [KPN_01445] | -
Thiosulfate transport via diffusion (extracellular to periplasm) | Thiosulfate [extracellular space] <-> Thiosulfate [periplasm] | several | - | ompC [KPN_02636] or KPN_02430 or ompF [KPN_00956] or ompN [KPN_01445] | -
Tungstate transport via diffusion (extracellular to periplasm) | Tungstate [extracellular space] <-> Tungstate [periplasm] | several | - | ompC [KPN_02636] or KPN_02430 or ompF [KPN_00956] or ompN [KPN_01445] | -
Tyramine transport via diffusion (extracellular to periplasm) | Tyramine [extracellular space] <-> Tyramine [periplasm] | several | - | ompC [KPN_02636] or KPN_02430 or ompF [KPN_00956] or ompN [KPN_01445] | -
Phopho-L-tyrosine transport via diffusion (extracellular to periplasm) | Phosphotyrosine [extracellular space] <-> Phosphotyrosine [periplasm] | several | - | ompC [KPN_02636] or KPN_02430 or ompF [KPN_00956] or ompN [KPN_01445] | -
L-tyrosine transport via diffusion (extracellular to periplasm) | L-Tyrosine [extracellular space] <-> L-Tyrosine [periplasm] | several | - | ompC [KPN_02636] or KPN_02430 or ompF [KPN_00956] or ompN [KPN_01445] | -
UDP-N-acetyl-D-glucosamine transport via diffusion (extracellular to periplasm) | UDP-N-acetyl-D-glucosamine [extracellular space] <-> UDP-N-acetyl-D-glucosamine [periplasm] | several | - | ompC [KPN_02636] or KPN_02430 or ompF [KPN_00956] or ompN [KPN_01445] | -
UDP-N-acetyl-D-galactosamine transport via diffusion (extracellular to periplasm) | UDP-N-acetyl-D-galactosamine [extracellular space] <-> UDP-N-acetyl-D-galactosamine [periplasm] | several | - | ompC [KPN_02636] or KPN_02430 or ompF [KPN_00956] or ompN [KPN_01445] | -
UDPgalactose transport via diffusion (extracellular to periplasm) | UDPgalactose [extracellular space] <-> UDPgalactose [periplasm] | several | - | ompC [KPN_02636] or KPN_02430 or ompF [KPN_00956] or ompN [KPN_01445] | -
UDP-D-glucuronate transport via diffusion (extracellular to periplasm) | UDP-D-glucuronate [extracellular space] <-> UDP-D-glucuronate [periplasm] | several | - | ompC [KPN_02636] or KPN_02430 or ompF [KPN_00956] or ompN [KPN_01445] | -
UDPglucose transport via diffusion (extracellular to periplasm) | UDPglucose [extracellular space] <-> UDPglucose [periplasm] | several | - | ompC [KPN_02636] or KPN_02430 or ompF [KPN_00956] or ompN [KPN_01445] | -
UMP transport via diffusion (extracellular to periplasm) | UMP C9H11N2O9P [extracellular space] <-> UMP C9H11N2O9P [periplasm] | several | - | ompC [KPN_02636] or KPN_02430 or ompF [KPN_00956] or ompN [KPN_01445] | -
Uracil transport via diffusion (extracellular to periplasm) | Uracil [extracellular space] <-> Uracil [periplasm] | several | - | ompC [KPN_02636] or KPN_02430 or ompF [KPN_00956] or ompN [KPN_01445] | -
Urea transport via diffusion (extracellular to periplasm) | Urea CH4N2O [extracellular space] <-> Urea CH4N2O [periplasm] | several | - | ompC [KPN_02636] or KPN_02430 or ompF [KPN_00956] or ompN [KPN_01445] | -
L-valine transport via diffusion (extracellular to periplasm) | L-Valine [extracellular space] <-> L-Valine [periplasm] | several | - | ompC [KPN_02636] or KPN_02430 or ompF [KPN_00956] or ompN [KPN_01445] | -
Xanthine transport via diffusion (extracellular to periplasm) | Xanthine [extracellular space] <-> Xanthine [periplasm] | several | - | ompC [KPN_02636] or KPN_02430 or ompF [KPN_00956] or ompN [KPN_01445] | -
XMP transport via diffusion (extracellular to periplasm) | Xanthosine 5'-phosphate [extracellular space] <-> Xanthosine 5'-phosphate [periplasm] | several | - | ompC [KPN_02636] or KPN_02430 or ompF [KPN_00956] or ompN [KPN_01445] | -
Xanthosine transport via diffusion (extracellular to periplasm) | Xanthosine [extracellular space] <-> Xanthosine [periplasm] | several | - | ompC [KPN_02636] or KPN_02430 or ompF [KPN_00956] or ompN [KPN_01445] | -
L-xylulose transport via diffusion (extracellular to periplasm) | L-Xylulose [extracellular space] <-> L-Xylulose [periplasm] | several | - | ompC [KPN_02636] or KPN_02430 or ompF [KPN_00956] or ompN [KPN_01445] | -
D-xylose transport via diffusion (extracellular to periplasm) | D-Xylose [extracellular space] <-> D-Xylose [periplasm] | several | - | ompC [KPN_02636] or KPN_02430 or ompF [KPN_00956] or ompN [KPN_01445] | -
Zinc (Zn+2) transport via diffusion (extracellular to periplasm) | Zinc [extracellular space] <-> Zinc [periplasm] | several | - | ompC [KPN_02636] or KPN_02430 or ompF [KPN_00956] or ompN [KPN_01445] | -

Subsystem: Transport, Outer Membrane Porin